Alternate Carbon Metabolism in an organism or community that the file does not name (part 1 of 2)
Subsystem of SRR9220227.asm1 (Gibbons-Lab/2021_microbiome_course_data), a genome-scale metabolic model of an organism or community that the file does not name. It holds 214 reactions and 274 genes.
The model file names no subsystems; reactions are grouped by the subsystem or pathway that their identifiers have in BiGG, VMH, KEGG or MetaCyc, so a group may be only a fragment of its pathway.

- (S)-Propane-1,2-diol [extracellular space] ⇌ (S)-Propane-1,2-diol [cytosol]. S-Propane-1,2-diol facilitated transport, encoded by k141_400_38.
- H+ + L-Lactaldehyde + Nicotinamide adenine dinucleotide - reduced ⇌ (S)-Propane-1,2-diol + Nicotinamide adenine dinucleotide in the cytosol. Lacaldehyde reductase (S-propane-1,2-diol forming) (EC 1.1.1.77), encoded by k141_244_23 or k141_501_11.
- 3-Hydroxypropanal + H+ + Nicotinamide adenine dinucleotide phosphate - reduced ⇌ 1,3-Propanediol + Nicotinamide adenine dinucleotide phosphate in the cytosol. 1,3-propanediol dehydrogenase, encoded by k141_413_5.
- 2-Dehydro-D-gluconate + H+ + Nicotinamide adenine dinucleotide - reduced → D-Gluconate + Nicotinamide adenine dinucleotide in the cytosol. 2-dehydro-D-gluconate reductase (NADH), encoded by k141_767_6.
- D-Gluconate + Nicotinamide adenine dinucleotide ⇌ 5-Dehydro-D-gluconate + H+ + Nicotinamide adenine dinucleotide - reduced in the cytosol. 5-keto-D-gluconate 5-reductase, encoded by k141_244_49 or k141_283_27.
- 5-Dehydro-D-gluconate + H+ + Nicotinamide adenine dinucleotide phosphate - reduced → D-Gluconate + Nicotinamide adenine dinucleotide phosphate in the cytosol. 5-dehydro-D-gluconate reductase (EC 1.1.1.69), encoded by k141_244_49.
- ATP + D-Gluconate → 6-Phospho-D-gluconate + ADP + H+ in the cytosol. Gluconokinase (EC 2.7.1.12), encoded by k141_244_47 or k141_42_83.
- 6-Phospho-D-gluconate + H2O → D-Gluconate + Phosphate in the cytosol. Phosphogluconate phosphatase, encoded by k141_244_133 or k141_688_1.
- 5-Dehydro-D-gluconate + H+ + Nicotinamide adenine dinucleotide - reduced ⇌ L-Idonate + Nicotinamide adenine dinucleotide in the cytosol. L-idonate 5-dehydrogenase (EC 1.1.1.264, 1.1.1.366), no gene assigned.
- 2-Dehydro-D-gluconate + H+ + Nicotinamide adenine dinucleotide phosphate - reduced → D-Gluconate + Nicotinamide adenine dinucleotide phosphate in the cytosol. 2-dehydro-D-gluconate reductase (NADPH) (EC 1.1.1.215), encoded by k141_767_6.
- 2-Hydroxyhepta-2-4-dienedioate + H2O → 2,4-Dihydroxyhept-2-enedioate in the cytosol. 2hh24dd hydratase, encoded by k141_865_58.
- 2,4-Dihydroxyhept-2-enedioate → Pyruvate + Succinic semialdehyde in the cytosol. 2,4-dihydroxyhept-2-ene-1,7-dioic acid aldolase (EC 4.1.2.52), encoded by k141_865_59 or (k141_4_1 and k141_865_59).
- 2-Dehydro-3-deoxy-D-galactonate 6-phosphate ⇌ Glyceraldehyde 3-phosphate + Pyruvate in the cytosol. 2-dehydro-3-deoxy-6-phosphogalactonate aldolase (EC 4.1.2.21, 4.1.2.55), encoded by k141_335_138.
- Glyceraldehyde 3-phosphate + H2O → D-Glyceraldehyde + Phosphate in the cytosol. Glyceraldehyde-3-phosphate phosphatase, encoded by k141_249_22.
- D-Glyceraldehyde + H+ + Nicotinamide adenine dinucleotide - reduced ⇌ Glycerol + Nicotinamide adenine dinucleotide in the cytosol. Alcohol dehydrogenase (glycerol) (EC 1.1.1.21, 1.1.1.72), encoded by k141_204_16 or k141_274_43 or k141_335_35 or k141_335_36 or k141_413_5 or k141_501_11 or k141_511_27 or k141_824_75.
- Glycerol + Nicotinamide adenine dinucleotide → Dihydroxyacetone + H+ + Nicotinamide adenine dinucleotide - reduced in the cytosol. Glycerol dehydrogenase (EC 1.1.1.6), encoded by k141_117_25 or k141_618_5 or k141_798_8.
- Dihydroxyacetone + Phosphoenolpyruvate → Dihydroxyacetone phosphate + Pyruvate in the cytosol. Dihydroxyacetone phosphotransferase (EC 2.7.1.121), encoded by (k141_824_35 and k141_824_36) or (k141_274_168 and k141_824_35 and k141_824_36) or (k141_274_168 and k141_274_169 and k141_824_34 and k141_824_35 and k141_824_36).
- Dihydroxyacetone phosphate + H2O → Dihydroxyacetone + Phosphate in the cytosol. Alkaline phosphatase (EC 3.1.3.1, 3.1.3.2), encoded by k141_244_133 or k141_671_11.
- L-Fuculose 1-phosphate ⇌ Dihydroxyacetone phosphate + L-Lactaldehyde in the cytosol. L-fuculose 1-phosphate aldolase (EC 4.1.2.17), encoded by k141_244_22 or k141_244_87 or k141_478_91.
- Glycerol 3-phosphate + Nicotinamide adenine dinucleotide phosphate ⇌ Dihydroxyacetone phosphate + H+ + Nicotinamide adenine dinucleotide phosphate - reduced in the cytosol. Glycerol-3-phosphate dehydrogenase (NADP) (EC 1.1.1.94), encoded by k141_335_55.
- L-Rhamnulose 1-phosphate ⇌ Dihydroxyacetone phosphate + L-Lactaldehyde in the cytosol. Rhamnulose-1-phosphate aldolase (EC 4.1.2.19), encoded by k141_400_13 or k141_400_15.
- D-Tagatose 1,6-biphosphate ⇌ Dihydroxyacetone phosphate + Glyceraldehyde 3-phosphate in the cytosol. Tagatose-bisphosphate aldolase (EC 4.1.2.40), encoded by k141_91_18 or (k141_511_19 and k141_549_142) or (k141_511_19 and k141_91_11) or (k141_549_142 and k141_549_143) or (k141_91_11 and k141_91_18).
- H2O + L-Lactaldehyde + Nicotinamide adenine dinucleotide → 2 H+ + L-Lactate + Nicotinamide adenine dinucleotide - reduced in the cytosol. Lactaldehyde dehydrogenase (EC 1.2.1.22), encoded by k141_14_1 or k141_335_35 or k141_40_58 or k141_501_58 or k141_517_12 or k141_667_18 or k141_667_42.
- H+ + L-Lactaldehyde + Nicotinamide adenine dinucleotide phosphate - reduced → (S)-Propane-1,2-diol + Nicotinamide adenine dinucleotide phosphate in the cytosol. Lacaldehyde reductase (S-propane-1,2-diol forming), encoded by k141_501_41.
- Methylisocitrate ⇌ Pyruvate + Succinate in the cytosol. Methylisocitrate lyase (EC 4.1.3.30), encoded by k141_501_35 or k141_503_4.
- 3-Methylbutanoic acid + Succinyl-CoA ⇌ Isovaleryl-CoA + Succinate in the cytosol. 3-oxoacid CoA-transferase (Succinyl-CoA: 3-methylbutanoate), encoded by k141_81_21.
- Flavin adenine dinucleotide oxidized + Isovaleryl-CoA ⇌ 3-Methylbut-2-enoyl-CoA + Flavin adenine dinucleotide reduced in the cytosol. 3-Methylbutanoyl-CoA:(acceptor) 2,3-oxidoreductase (EC 1.3.8.4, 1.3.8.7, 1.3.99.10), encoded by k141_702_23.
- Propanoyl-CoA + Succinate → Propionate (n-C3:0) + Succinyl-CoA in the cytosol. Propanoyl-CoA: succinate CoA-transferase (EC 2.8.3.1), encoded by k141_81_21.
- ATP + Coenzyme A + Propionate (n-C3:0) → ADP + Phosphate + Propanoyl-CoA in the cytosol. Acetate-CoA ligase (ADP-forming) (EC 6.2.1.13), encoded by k141_478_231 or k141_501_32.
- H2O + Oxaloacetate + Propanoyl-CoA → 2-Methylcitrate + Coenzyme A + H+ in the cytosol. 2-methylcitrate synthase (EC 2.3.3.5), encoded by k141_501_34.
- 2-Methylcitrate → Cis-2-Methylaconitate + H2O in the cytosol. 2-methylcitrate dehydratase (EC 4.2.1.79), encoded by k141_501_33.
- Cis-2-Methylaconitate + H2O ⇌ Methylisocitrate in the cytosol. 2-methylisocitrate dehydratase (EC 4.2.1.99), encoded by k141_40_83 or k141_53_67 or k141_737_6.
- Nicotinamide adenine dinucleotide phosphate + Propanoyl-CoA ⇌ H+ + Nicotinamide adenine dinucleotide phosphate - reduced + Propenoyl-CoA in the cytosol. Propanoyl-CoA:NADP+ 2-oxidoreductase (EC 1.3.1.-, 1.3.1.84), encoded by k141_511_27.
- Phosphate + Propanoyl-CoA → Coenzyme A + Propanoyl phosphate in the cytosol. Phosphate acetyltransferase (EC 2.3.1.222, 2.3.1.8), encoded by k141_274_131 or k141_517_4 or k141_53_174.
- ADP + Propanoyl phosphate ⇌ ATP + Propionate (n-C3:0) in the cytosol. Propionate kinase (EC 2.7.2.15), encoded by k141_249_208 or k141_517_9 or k141_53_175 or k141_6_96.
- Succinyl-CoA → (S)-Methylmalonyl-CoA in the cytosol. Methylmalonyl-CoA mutase, encoded by k141_81_18.
- H+ + (S)-Methylmalonyl-CoA → CO2 + Propanoyl-CoA in the cytosol. Methylmalonyl-CoA decarboxylase (EC 4.1.1.41, 4.1.1.9), encoded by k141_81_20.
- (R)-Methylmalonyl-CoA ⇌ (S)-Methylmalonyl-CoA in the cytosol. Methylmalonyl-CoA epimerase (EC 5.1.99.1), no gene assigned.
- Succinyl-CoA → (R)-Methylmalonyl-CoA in the cytosol. Methylmalonyl-CoA mutase (EC 5.4.99.2), encoded by k141_81_18.
- ATP + Glycerol → ADP + Glycerol 3-phosphate + H+ in the cytosol. Glycerol kinase (EC 2.7.1.30), encoded by k141_244_19 or k141_244_47 or k141_400_37.
- Glycerol 3-phosphate + H2O → Glycerol + Phosphate in the cytosol. Glycerol-3-phosphatase (EC 3.1.3.2, 3.1.3.21), encoded by k141_349_24 or k141_53_13 or k141_53_178.
- 3-hydroxycinnamic acid + H+ + Nicotinamide adenine dinucleotide - reduced + O2 → 2,3-dihydroxicinnamic acid + H2O + Nicotinamide adenine dinucleotide in the cytosol. 3-hydroxycinnamate hydroxylase (EC 1.14.13.127), encoded by k141_501_20.
- 2,3-dihydroxicinnamic acid + O2 → H+ + 2-hydroxy-6-ketononatrienedioate in the cytosol. 2,3-dihydroxycinnamate 1,2-dioxygenase (EC 1.13.11.16), encoded by k141_501_19.
- H2O + 2-hydroxy-6-ketononatrienedioate → Fumarate + H+ + 2-Oxopent-4-enoate in the cytosol. 2-hydroxy-6-ketononotrienedioate hydrolase (EC 3.7.1.14), encoded by k141_501_18.
- H2O + 2-Oxopent-4-enoate → 4-Hydroxy-2-oxopentanoate in the cytosol. 2-oxopent-4-enoate hydratase (EC 4.2.1.80), encoded by k141_501_17 or k141_865_58.
- 4-Hydroxy-2-oxopentanoate → Acetaldehyde + Pyruvate in the cytosol. 4-hydroxy-2-oxopentanoate aldolase (EC 4.1.2.n4, 4.1.3.39), encoded by k141_501_15.
- Acetaldehyde + H2O + Nicotinamide adenine dinucleotide → Acetate + 2 H+ + Nicotinamide adenine dinucleotide - reduced in the cytosol. Aldehyde dehydrogenase (acetaldehyde, NAD) (EC 1.2.1.3, 1.2.1.5), encoded by k141_14_1 or k141_244_161 or k141_249_42 or k141_274_139 or k141_335_35 or k141_40_58 or k141_501_58 or k141_517_12 or k141_667_18.
- Acetaldehyde + H2O + Nicotinamide adenine dinucleotide phosphate → Acetate + 2 H+ + Nicotinamide adenine dinucleotide phosphate - reduced in the cytosol. Aldehyde dehydrogenase (acetaldehyde, NADP) (EC 1.2.1.-, 1.2.1.4, 1.2.1.5), encoded by k141_14_1 or k141_249_42 or k141_335_35 or k141_413_11 or k141_413_5 or k141_478_22 or k141_501_58 or k141_517_12 or k141_667_18 or k141_671_120.
- 3-(3-hydroxy-phenyl)propionate + H+ + Nicotinamide adenine dinucleotide - reduced + O2 → 3-(2,3-Dihydroxyphenyl)propanoate + H2O + Nicotinamide adenine dinucleotide in the cytosol. 3-(3-hydroxy-phenyl)propionate hydroxylase (EC 1.14.13.127), encoded by k141_501_20.
- 3-(2,3-Dihydroxyphenyl)propanoate + O2 → H+ + 2-Hydroxy-6-oxonona-2,4-diene-1,9-dioate in the cytosol. 2,3-dihydroxypheylpropionate 1,2-dioxygenase (EC 1.13.11.16), encoded by k141_501_19.
- H2O + 2-Hydroxy-6-oxonona-2,4-diene-1,9-dioate → H+ + 2-Oxopent-4-enoate + Succinate in the cytosol. 2-hydroxy-6-ketonona-2,4-dienedioic acid hydrolase (EC 3.7.1.14), encoded by k141_501_18.
- 1,4-alpha-D-glucan → Maltohexaose in the cytosol. Alpha-amylase, encoded by k141_249_234.
- Maltose + Maltohexaose → D-Glucose + Maltoheptaose in the cytosol. Amylomaltase (maltohexaose) (EC 2.4.1.25), encoded by k141_42_105.
- D-Glucose ⇌ D-Fructose in the cytosol. Xylose isomerase (EC 5.3.1.5), encoded by k141_335_8.
- ATP + D-Fructose → ADP + D-Fructose 6-phosphate + H+ in the cytosol. Hexokinase (D-fructose:ATP) (EC 2.7.1.1, 2.7.1.4), encoded by k141_280_48 or k141_441_4 or k141_53_123 or k141_671_22.
- Allulose 6-phosphate ⇌ D-Fructose 6-phosphate in the cytosol. Allulose 6-phosphate epimerase (EC 5.1.3.-), encoded by k141_498_5.
- D-Fructose 6-phosphate + H2O → D-Fructose + Phosphate in the cytosol. D-fructose 6-phosphate phosphatase, encoded by k141_244_133 or k141_471_60 or k141_53_13 or k141_53_178 or k141_896_1.
- D-Mannitol 1-phosphate + Nicotinamide adenine dinucleotide ⇌ D-Fructose 6-phosphate + H+ + Nicotinamide adenine dinucleotide - reduced in the cytosol. Mannitol-1-phosphate 5-dehydrogenase (EC 1.1.1.17), encoded by k141_335_43.
- D-Mannose 6-phosphate ⇌ D-Fructose 6-phosphate in the cytosol. Mannose-6-phosphate isomerase (EC 5.3.1.8), encoded by k141_338_35 or k141_549_44 or k141_549_60 or k141_733_1.
- Nicotinamide adenine dinucleotide + D-Sorbitol 6-phosphate ⇌ D-Fructose 6-phosphate + H+ + Nicotinamide adenine dinucleotide - reduced in the cytosol. Sorbitol-6-phosphate dehydrogenase (EC 1.1.1.140), encoded by k141_244_123.
- H2O + Maltoheptaose → D-Glucose + Maltohexaose in the cytosol. Maltodextrin glucosidase (maltoheptaose) (EC 3.2.1.20), encoded by k141_478_45 or k141_53_17 or k141_671_30.
- H2O + Maltohexaose → D-Glucose + Maltopentaose in the cytosol. Maltodextrin glucosidase (maltohexaose) (EC 3.2.1.20), encoded by k141_478_45 or k141_53_17 or k141_671_30.
- Maltose + Maltopentaose → D-Glucose + Maltohexaose in the cytosol. Amylomaltase (maltopentaose) (EC 2.4.1.25), encoded by k141_42_105.
- Maltohexaose + Phosphate ⇌ D-Glucose 1-phosphate + Maltopentaose in the cytosol. Maltodextrin phosphorylase (maltohexaose) (EC 2.4.1.1), encoded by k141_42_104.
- Maltopentaose + Phosphate ⇌ D-Glucose 1-phosphate + Maltotetraose in the cytosol. Maltodextrin phosphorylase (maltopentaose) (EC 2.4.1.1), encoded by k141_42_104.
- Maltoheptaose + Phosphate ⇌ D-Glucose 1-phosphate + Maltohexaose in the cytosol. Maltodextrin phosphorylase (maltoheptaose) (EC 2.4.1.1), encoded by k141_42_104.
- D-Glucose 1-phosphate ⇌ D-Glucose 6-phosphate in the cytosol. Phosphoglucomutase (EC 5.4.2.2, 5.4.2.5, 5.4.2.8), encoded by k141_244_133 or k141_335_59 or k141_349_10 or k141_40_41 or k141_511_98 or k141_549_59 or k141_618_4.
- Fructoselysine Phosphate + H2O ⇌ D-Glucose 6-phosphate + L-Lysine in the cytosol. Fructoselysine phosphate deglycase, encoded by k141_42_151.
- D-Glucose 6-phosphate + UDPglucose → H+ + Alpha,alpha'-Trehalose 6-phosphate + UDP in the cytosol. Alpha,alpha-trehalose-phosphate synthase (UDP-forming) (EC 2.4.1.15), encoded by k141_249_207.
- H2O + Alpha,alpha'-Trehalose 6-phosphate → D-Glucose 6-phosphate + D-Glucose in the cytosol. Trehalose-6-phosphate hydrolase (EC 3.2.1.122, 3.2.1.93), encoded by k141_478_45.
- H2O + Alpha,alpha'-Trehalose 6-phosphate → Phosphate + Trehalose in the cytosol. Trehalose-phosphatase (EC 3.1.3.12), encoded by k141_249_207 or k141_249_208 or k141_40_42 or k141_6_96.
- Trehalose ⇌ Maltose in the cytosol. Maltose trehalose isomerase (EC 5.4.99.16), encoded by k141_249_157 or k141_478_45.
- Maltose + Maltotriose → D-Glucose + Maltotetraose in the cytosol. Amylomaltase (maltotriose) (EC 2.4.1.25), encoded by k141_42_105.
- Maltose + Maltotetraose → D-Glucose + Maltopentaose in the cytosol. Amylomaltase (maltotetraose) (EC 2.4.1.25), encoded by k141_42_105.
- H2O + Maltopentaose → D-Glucose + Maltotetraose in the cytosol. Maltodextrin glucosidase (maltopentaose) (EC 3.2.1.20, 3.2.1.74), encoded by k141_478_45 or k141_53_17 or k141_671_30.
- H2O + Maltotetraose → D-Glucose + Maltotriose in the cytosol. Maltodextrin glucosidase (maltotetraose), encoded by k141_478_45 or k141_53_17 or k141_671_30.
- H2O + Maltotriose → D-Glucose + Maltose in the cytosol. Maltodextrin glucosidase (maltotriose) (EC 3.2.1.20), encoded by k141_478_45 or k141_53_17 or k141_547_24 or k141_671_30.
- H2O + Trehalose → 2 D-Glucose in the cytosol. Alpha,alpha-trehalase (EC 3.2.1.28), encoded by k141_705_3 or k141_824_33.
- Phosphate + Trehalose → D-Glucose 1-phosphate + D-Glucose in the cytosol. TREP, encoded by k141_40_42.
- Alpha-D-Galactose 1-phosphate + UDPglucose ⇌ D-Glucose 1-phosphate + UDPgalactose in the cytosol. UDPglucose--hexose-1-phosphate uridylyltransferase (EC 2.7.7.12), encoded by k141_53_80.
- UDPglucose ⇌ UDPgalactose in the cytosol. UDPglucose 4-epimerase (EC 5.1.3.2), encoded by k141_335_66 or k141_53_79 or k141_619_2.
- 1,4-alpha-D-glucan → Maltohexaose in the periplasm. Alpha-amylase (periplasm), encoded by k141_335_14.
- Arbutin 6-phosphate + H2O → D-Glucose 6-phosphate + Hydroquinone in the cytosol. Arbutin 6-phosphate glucohydrolase (EC 3.2.1.86), encoded by k141_244_112 or k141_249_30 or k141_688_7 or k141_701_43 or k141_81_3 or (k141_249_30 and k141_81_3).
- N-acetylmuramate 6-phosphate + H2O → N-Acetyl-D-glucosamine 6-phosphate + D-Lactate in the cytosol. N-acetylmuramate 6-phosphate hydrolase (EC 4.2.1.126), encoded by k141_274_157.
- N-Acetyl-D-glucosamine 6-phosphate + H2O → Acetate + D-Glucosamine 6-phosphate in the cytosol. N-acetylglucosamine-6-phosphate deacetylase (EC 3.5.1.25), encoded by k141_349_22 or k141_91_16.
- D-Glucosamine 6-phosphate + H2O → D-Fructose 6-phosphate + Ammonium in the cytosol. Glucosamine-6-phosphate deaminase (EC 3.5.99.6), encoded by k141_349_21 or k141_91_22.
- N-Acetyl-D-mannosamine 6-phosphate ⇌ N-Acetyl-D-glucosamine 6-phosphate in the cytosol. N-acetylmannosamine 6-phosphate epimerase (EC 5.1.3.9), encoded by k141_511_56.
- N-Acetylneuraminate → N-Acetyl-D-mannosamine + Pyruvate in the cytosol. N-Acetylneuraminate lyase (EC 4.1.3.3), encoded by k141_511_54.
- N-Acetyl-D-mannosamine + ATP → N-Acetyl-D-mannosamine 6-phosphate + ADP + H+ in the cytosol. N-acetyl-D-mannosamine kinase (EC 2.7.1.60), encoded by k141_511_57.
- Adenosine + H2O → Adenine + D-Ribose in the cytosol. Adenosine hydrolase (EC 3.2.2.1, 3.2.2.7, 3.2.2.8), encoded by k141_280_44 or k141_349_38 or k141_702_13.
- ATP + D-Ribose → ADP + H+ + Alpha-D-Ribose 5-phosphate in the cytosol. Ribokinase (EC 2.7.1.15), encoded by k141_439_33 or k141_464_3 or k141_53_123 or k141_547_30.
- Alpha-D-Ribose 1-phosphate ⇌ Alpha-D-Ribose 5-phosphate in the cytosol. Phosphopentomutase (EC 5.4.2.2, 5.4.2.7), encoded by k141_42_143 or k141_511_98 or k141_549_59 or k141_865_25.
- H2O + Alpha-D-Ribose 5-phosphate → Phosphate + D-Ribose in the cytosol. Ribose 5-phosphate phosphatase, encoded by k141_244_133 or k141_349_24 or k141_53_13 or k141_53_178 or k141_896_1.
- Butanol + Nicotinamide adenine dinucleotide ⇌ Butanal + H+ + Nicotinamide adenine dinucleotide - reduced in the cytosol. Alcohol dehydrogenase (butanol) (EC 1.1.1.-), encoded by k141_335_36 or k141_824_75.
- Butanal + H2O + Nicotinamide adenine dinucleotide → Butyrate (n-C4:0) + 2 H+ + Nicotinamide adenine dinucleotide - reduced in the cytosol. Aldehyde dehydrogenase (butanal, NAD), encoded by k141_667_18.
- Acetyl-CoA + Butyrate (n-C4:0) → Acetate + Butanoyl-CoA in the cytosol. Acetyl-CoA:butyrate-CoA transferase (EC 2.8.3.8), encoded by k141_280_102 and k141_280_103.
- H2O + Nicotinamide adenine dinucleotide + Phenylacetaldehyde ⇌ 2 H+ + Nicotinamide adenine dinucleotide - reduced + Phenylacetic acid in the cytosol. Aldehyde dehydrogenase (phenylacetaldehyde, NAD) (EC 1.2.1.39, 1.2.1.5), encoded by k141_14_1 or k141_335_35 or k141_40_58 or k141_501_58 or k141_517_12 or k141_667_18 or k141_865_55.
- ATP + Coenzyme A + Phenylacetic acid → AMP + Phenylacetyl-CoA + Diphosphate in the cytosol. Phenylacetate-CoA ligase (EC 6.2.1.30), encoded by k141_667_31.
- H+ + Nicotinamide adenine dinucleotide phosphate - reduced + O2 + Phenylacetyl-CoA → H2O + Nicotinamide adenine dinucleotide phosphate + Ring 1,2-epoxyphenylacetyl-CoA in the cytosol. Ring 1,2-phenylacetyl-CoA epoxidase (NADPH), encoded by k141_667_21 and k141_667_22 and k141_667_23 and k141_667_24 and k141_667_25.
- Ring 1,2-epoxyphenylacetyl-CoA ⇌ 2-oxepin-2(3H)-ylideneacetyl-CoA in the cytosol. Ring 1,2-epoxyphenylacetyl-CoA isomerase (oxepin-CoA forming), encoded by k141_667_27.
- 2-oxepin-2(3H)-ylideneacetyl-CoA + 2 H2O + Nicotinamide adenine dinucleotide phosphate → 3-oxo-5,6-dehydrosuberyl-CoA + 2 H+ + Nicotinamide adenine dinucleotide phosphate - reduced in the cytosol. Oxepin-CoA hydrolase/ 3-oxo-5,6-dehydrosuberyl-CoA semialdehyde dehydrogenase (NADP+), encoded by k141_667_20.
- 3-oxo-5,6-dehydrosuberyl-CoA + Coenzyme A → 2,3-dehydroadipyl-CoA + Acetyl-CoA in the cytosol. 3-oxo-5,6-dehydrosuberyl-CoA thiolase (EC 2.3.1.223), encoded by k141_667_27 and k141_667_30.
- 2,3-dehydroadipyl-CoA + H2O ⇌ (3S)-3-Hydroxyadipyl-CoA in the cytosol. 2,3-dehydroadipyl-CoA hydratase (EC 4.2.1.17), encoded by k141_471_78 or k141_53_131 or k141_667_26.
- (3S)-3-Hydroxyadipyl-CoA + Nicotinamide adenine dinucleotide ⇌ H+ + Nicotinamide adenine dinucleotide - reduced + 3-Oxoadipyl-CoA in the cytosol. 3-hydroxyadipyl-CoA dehydrogenase (NAD+) (EC 1.1.1.157, 1.1.1.35), encoded by k141_667_28.